One subsystem of AGORA2 Lactobacillus rhamnosus HN001, a genome-scale metabolic model of Lactobacillus rhamnosus HN001, version 2.01: 9 reactions and 9 genes.
Reactions are grouped by the subsystem they have in other AGORA2 strains.

- 2-Dehydropantoate ⇌ 3-methyl-2-oxobutanoate + formaldehyde in the cytoplasm. 2 dehydropantoate formaldehyde lyase 3 methyl 2 oxobutanoate forming, encoded by LRH_RS07840. MetaNetX MNXR7147.
- apoprotein + CoA → acyl carrier protein + H+ + adenosine 3,5-bismonophosphate(4-) in the cytoplasm. acyl-carrier protein synthase (EC 2.7.8.7), encoded by LRH_RS04225 or WP_005686099.1 or LRH_RS05585. MetaNetX MNXR81542.
- ATP + (R)-Pantothenate → D-4-Phosphopantothenate + ADP + H+ in the cytoplasm. Pantothenate Kinase (EC 2.7.1.33), encoded by 486408.6.2217_7.peg. Rhea 16376; KEGG R03018; MetaNetX MNXR103050.
- D-4-Phosphopantothenate + ATP + L-cysteine → N-((R)-4-Phosphopantothenoyl)-L-cysteine + AMP + H+ + Diphosphate in the cytoplasm. Phosphopantothenate-Cysteine Ligase (EC 6.3.2.-, 6.3.2.5), encoded by LRH_RS11990. Rhea 25159; KEGG R04230; MetaNetX MNXR103120.
- N-((R)-4-Phosphopantothenoyl)-L-cysteine + H+ → CO2 + Pantetheine 4-phosphate in the cytoplasm. Phosphopantothenoylcysteine Decarboxylase (EC 4.1.1.36), encoded by 486408.6.295.peg. Rhea 16796; KEGG R03269; MetaNetX MNXR103098.
- ATP + H+ + Pantetheine 4-phosphate → Dephospho-CoA + Diphosphate in the cytoplasm. Phosphopantetheine Adenylyltransferase (Ec 2.7.7.3), encoded by 486408.6.1314_15.peg. MetaNetX MNXR4514.
- ATP + Dephospho-CoA → ADP + CoA + H+ in the cytoplasm. Dephospho Coenzyme A Kinase (EC 2.7.1.24), encoded by 486408.6.2563_12.peg. Rhea 18248; KEGG R00130; MetaNetX MNXR97762.
- ATP + pantetheine ⇌ ADP + H+ + Pantetheine 4-phosphate in the cytoplasm. ATP:Pantothenate 4-Phosphotransferase (EC 2.7.1.33), encoded by 486408.6.2217_7.peg. MetaNetX MNXR5843.
- D-4-Phosphopantothenate + CTP + L-cysteine → N-((R)-4-Phosphopantothenoyl)-L-cysteine + CMP + H+ + Diphosphate in the cytoplasm. (R)-4-Phosphopantothenate:L-Cysteine Ligase Ec:6.3.2.5, encoded by 486408.6.295.peg. MetaNetX MNXR4400.

Genes: LRH_RS07840, LRH_RS04225, WP_005686099.1, LRH_RS05585, 486408.6.2563_12.peg, 486408.6.2217_7.peg, 486408.6.295.peg, LRH_RS11990, 486408.6.1314_15.peg

Subsystem: CoA synthesis